One subsystem of EMBL GEMs Parabacteroides goldsteinii DSM 19448 WAL 12034, a genome-scale metabolic model of Parabacteroides goldsteinii DSM 19448 WAL 12034: 26 reactions and 16 genes.
The model file names no subsystems; reactions are grouped by the subsystem or pathway that their identifiers have in BiGG, VMH, KEGG or MetaCyc, so a group may be only a fragment of its pathway.

1. Acetylornithine deacetylase, EC 3.5.1.16
   N2-Acetyl-L-ornithine + H2O → Acetate + Ornithine  (cytosol)
   Genes: WP_046146007.1

2. Ornithine carbamoyltransferase, EC 2.1.3.3
   Carbamoyl phosphate + Ornithine ⇌ L-Citrulline + H+ + Phosphate  (cytosol)
   Genes: WP_046147948.1

3. Argininosuccinate synthase, EC 6.3.4.5
   L-Aspartate + ATP + L-Citrulline → AMP + N(omega)-(L-Arginino)succinate + H+ + Diphosphate  (cytosol)
   Genes: K6V26_RS02370 [WP_007653701_1] or WP_046145370.1

4. Argininosuccinate lyase, EC 4.3.2.1
   N(omega)-(L-Arginino)succinate ⇌ L-Arginine + Fumarate  (cytosol)
   Genes: WP_046145370.1

5. Arginine decarboxylase, EC 4.1.1.19
   L-Arginine + H+ → Agmatine + CO2  (cytosol)

6. Agmatinase, EC 3.5.3.11
   Agmatine + H2O → Putrescine + Urea  (cytosol)
   Genes: WP_044246548.1

7. Ornithine transaminase, EC 2.6.1.13
   2-Oxoglutarate + Ornithine → L-Glutamate + L-Glutamate 5-semialdehyde  (cytosol)
   Genes: WP_046147788.1

8. L-glutamate 5-semialdehyde dehydratase (spontaneous)
   L-Glutamate 5-semialdehyde → 1-Pyrroline-5-carboxylate + H+ + H2O  (cytosol)
   Genes: none (spontaneous)

9. 1-pyrroline-5-carboxylate dehydrogenase, EC 1.5.1.12
   1-Pyrroline-5-carboxylate + 2 H2O + NAD+ → L-Glutamate + H+ + NADH  (cytosol)
   Genes: pruA [WP_007653716_1]

10. N-acetylglutamate synthase, EC 2.3.1.1
   Acetyl-CoA + L-Glutamate → N-Acetyl-L-glutamate + CoA + H+  (cytosol)

11. Acetylglutamate kinase, EC 2.7.2.8
   N-Acetyl-L-glutamate + ATP → N-Acetyl-L-glutamyl 5-phosphate + ADP  (cytosol)
   Genes: WP_007652612.1

12. N-acetyl-g-glutamyl-phosphate reductase, EC 1.2.1.38
   N-Acetyl-L-glutamate 5-semialdehyde + NADP+ + Phosphate ⇌ N-Acetyl-L-glutamyl 5-phosphate + H+ + NADPH  (cytosol)
   Genes: WP_010800306.1

13. Acetylornithine transaminase, EC 2.6.1.11
   N2-Acetyl-L-ornithine + 2-Oxoglutarate ⇌ N-Acetyl-L-glutamate 5-semialdehyde + L-Glutamate  (cytosol)
   Genes: WP_046147788.1

14. N-acetylornithine deacetylase
   N-Acetyl-L-glutamate 5-semialdehyde + H2O → Acetate + L-Glutamate 5-semialdehyde  (cytosol)
   Genes: WP_046146007.1

15. Glutamate 5-kinase, EC 2.7.2.11
   ATP + L-Glutamate → ADP + L-Glutamate 5-phosphate  (cytosol)
   Genes: WP_046147950.1

16. Glutamate-5-semialdehyde dehydrogenase, EC 1.2.1.41
   L-Glutamate 5-phosphate + H+ + NADPH → L-Glutamate 5-semialdehyde + NADP+ + Phosphate  (cytosol)
   Genes: WP_046147949.1

17. Glutamate 5 semialdehyde dehydrogenase, EC 1.2.1.41
   L-Glutamate 5-phosphate + H+ + NADH → L-Glutamate 5-semialdehyde + NAD+ + Phosphate  (cytosol)
   Genes: WP_046147949.1

18. 2-keto-4-methylthiobutyrate transamination, EC 2.6.1.5, 2.6.1.57
   L-Glutamate + 2-keto-4-methylthiobutyrate → 2-Oxoglutarate + L-Methionine  (cytosol)

19. Pyrroline-5-carboxylate reductase, EC 1.5.1.2
   1-Pyrroline-5-carboxylate + 2 H+ + NADPH → NADP+ + L-Proline  (cytosol)
   Genes: WP_007653711.1

20. Pyrroline-5-carboxylate reductase(nadh), EC 1.5.99.8
   1-Pyrroline-5-carboxylate + 2 H+ + NADH → NAD+ + L-Proline  (cytosol)
   Genes: WP_007653711.1

21. Aminopeptidase (pro-gly)
   H2O + L-Prolinylglycine → Glycine + L-Proline  (cytosol)
   Genes: WP_046146103.1

22. Carbamoyl-phosphate synthase (glutamine-hydrolysing), EC 6.3.5.5
   2 ATP + L-Glutamine + H2O + Bicarbonate → 2 ADP + Carbamoyl phosphate + L-Glutamate + 2 H+ + Phosphate  (cytosol)
   Genes: WP_046147429.1 or (WP_046147429.1 and WP_046147430.1)

23. 5-methylthioribose kinase, EC 2.7.1.100
   5-Methylthio-D-ribose + ATP → ADP + H+ + 5-Methylthio-5-deoxy-D-ribose 1-phosphate  (cytosol)

24. 5-methylthioribose-1-phosphate isomerase, EC 5.3.1.23
   5-Methylthio-5-deoxy-D-ribose 1-phosphate ⇌ 5-Methylthio-5-deoxy-D-ribulose 1-phosphate  (cytosol)
   Genes: WP_046147974.1

25. 5-Methylthio-5-deoxy-D-ribulose 1-phosphate dehydratase, EC 4.2.1.109
   5-Methylthio-5-deoxy-D-ribulose 1-phosphate → H2O + 2,3-diketo-5-methylthio-1-phosphopentane  (cytosol)

26. 2,3-diketo-5-methylthio-1-phosphopentane degradation reaction
   3 H2O + 2 NAD+ + 2,3-diketo-5-methylthio-1-phosphopentane → Formate + 4 H+ + 2 NADH + Phosphate + 2-keto-4-methylthiobutyrate  (cytosol)

Genes: WP_007652612.1, WP_046146007.1, WP_046147788.1, WP_044246548.1, WP_010800306.1, WP_046146103.1, WP_046145370.1, K6V26_RS02370, WP_046147429.1, WP_046147430.1, WP_046147949.1, WP_046147950.1, WP_046147974.1, WP_046147948.1, pruA, WP_007653711.1

Subsystem: Arginine and proline metabolism